L-alanine biosynthesis I in an organism or community that the file does not name
Subsystem of 180_genome (pavan-kumar-s/community_modelling), a genome-scale metabolic model of an organism or community that the file does not name. It holds 3 reactions and 1 gene.

1. L-Leucine:2-oxoglutarate aminotransferase (rxn00806_c0), EC 2.6.1.42
   2-Oxoglutarate + L-Leucine <=> L-Glutamate + 4MOP  (cytosol)
   Genes: NODE_1_1031258_1030212

2. L-Valine:2-oxoglutarate aminotransferase (rxn00903_c0), EC 2.6.1.42
   2-Oxoglutarate + L-Valine <=> L-Glutamate + 3-Methyl-2-oxobutanoate  (cytosol)
   Genes: NODE_1_1031258_1030212

3. L-Isoleucine:2-oxoglutarate aminotransferase (rxn01575_c0), EC 2.6.1.42
   2-Oxoglutarate + L-Isoleucine <=> L-Glutamate + 3MOP  (cytosol)
   Genes: NODE_1_1031258_1030212